GTP Degradation and Molybdenum Cofactor Biosynthesis (SMP0463421)

Organism: Eubacterium eligens ATCC 27750
Category: Metabolite Pathway / Metabolic
Propagated by homology from SMP0001902

Description
GTP, produced in the nucleotide de novo biosyntheis pathway, interacts with a water molecule through a GTP cyclohydrolase resulting in a formate, hydrogen ion and a 7,8-dihydroneopterin 3'-triphosphate. The latter compound interacts with a water molecule through a dihydroneopterin triphosphate pyrophosphohydrolase resulting in the release of a pyrophosphate, a hydrogen ion and a 7,8-dihydroneopterin 3'-phosphate. The latter compound interacts with water spontaneously resulting in the release of a phosphate and a 7,8 dihydroneopterin. The latter compound interacts with a dihydroneopterin aldolase resulting in the release of a glycolaldehyde and a 6-hydroxymethyl-7,8-dihydropterin. This compound then is then diphosphorylated by reacting with a ATP driven 6-hydroxymethyl-7,8-dihydropterin pyrophosphokinase resulting in the release of a hydrogen ion, an AMP and 6-hydroxymethyl-7,8-dihydropterin diphosphate. GTP interacts with a cyclic pyranopterin monophosphate synthase resulting in the release of a diphosphate and a cyclic pyranopterin phosphate. The latter compound interacts with a thiocarboxylated small subunit of molybdopterin synthase (a protein) and a water molecule through a molybdopterin synthase resulting in the release of 4 hydrogen ions, 2 small subunits of molybdopterin synthase and a molybdopterin. The molybdopterin interacts with an ATP and a hydrogen ion through a molybdopterin adenylyltransferase resulting in the release of a diphosphate and a molybdopterin adenine dinucleotide. The latter compound is then metabolized by a hydrogen ion and a molybdate through a molybdopterin molybdenumtransferase resulting in the release of an AMP, a water molecule and a molybdopterin cofactor. The molybdopterin cofactor can procede to the guanylyl molybdenum cofactor biosynthesis pathway or it can be metabolized into a cytidylyl molybdenum cofactor by interacting with a CTP and a hydrogen ion through a molybdenym cofactor cytidylyltransferase resulting in the release of a pyrophosphate and a cytidyllyl molybdenum cofactor